AGORA2 Enterococcus faecalis B3126: Arginine and proline metabolism
Organism: Enterococcus faecalis B3126
14 reactions and 19 genes.

reaction | equation | compartment | EC | gene rule | PMID
5-deoxyadenosine nuclosidase | 5-Deoxyadenosine + H2O -> 5-deoxyribose + Adenine | cytosol | - | - | -
Adenosylmethionine Decarboxylase | S-Adenosyl-L-methionine + H+ -> S-Adenosylmethioninamine + CO2 | cytosol | 4.1.1.50 | - | -
Agmantine deiminase | agmatinium(2+) + H2O -> N-Carbamoylputrescine + Ammonium | cytosol | 3.5.3.12 | SAU_RS08000 | -
Arginine deiminase | L-arginine + H2O -> L-citrulline + Ammonium | cytosol | 3.5.3.6 | SAU_RS04715 | -
Carbamate kinase | ATP + CO2 + Ammonium <-> ADP + Carbamoyl phosphate + 2 H+ | cytosol | 2.7.2.2 | SAU_RS06350 or SAU_RS08005 or SAU_RS04725 or SAU_RS16455 | -
L-Erythro-4-Hydroxyglutamate:2-Oxoglutarate Aminotransferase | 2-Oxoglutarate + erythro-4-hydroxy-L-glutamate(1-) -> 4-hydroxy-2-oxoglutarate(2-) + L-glutamate | cytosol | 2.6.1.1 | SAU_RS04780 or SAU_RS15660 or SAU_RS08715 | -
2-dehydro-3-deoxy-phosphogluconate aldolase | 4-hydroxy-2-oxoglutarate(2-) <-> glyoxylate + Pyruvate | cytosol | 4.1.2.14 | (SAU_RS18825 or SAU_RS06525 or SAU_RS15400) and (SAU_RS15400 or SAU_RS06525 or SAU_RS18825) | -
glutamate 5-kinase | ATP + L-glutamate -> ADP + L-Glutamate 5-phosphate | cytosol | 2.7.2.11 | 1157364.3.81.peg | -
Glutamate-5-semialdehyde dehydrogenase, reversible | L-Glutamate 5-phosphate + H+ + NADPH <-> L-Glutamate 5-semialdehyde + NADP+ + phosphate | cytosol | 1.2.1.41 | 1157364.3.80.peg | -
ornithine transacetylase | N(2)-acetyl-L-ornithine + L-glutamate <-> N-acetyl-L-glutamate(2-) + Ornithine | cytosol | 2.3.1.35 | 1157364.3.2411_17.peg or 1157364.3.3029_17.peg | -
ornithine transaminase | 2-Oxoglutarate + Ornithine -> L-Glutamate 5-semialdehyde + L-glutamate | cytosol | 2.6.1.13 | - | -
methylthioadenosine nucleosidase | 5-Methylthioadenosine + H2O -> 5-Methylthio-D-ribose + Adenine | cytosol | 3.2.2.16 | SAU_RS17005 and SAU_RS17005 | -
L-ProlineNADP+ 5-oxidoreductase | NADP+ + L-proline <-> 1-Pyrroline-5-carboxylate + 2 H+ + NADPH | cytosol | 1.5.1.2 | SAU_RS09055 or SAU_RS15890 | -
L-ProlineNAD+ 5-Oxidoreductase | NAD+ + L-proline -> 1-Pyrroline-5-carboxylate + 2 H+ + NADH | cytosol | 1.5.1.2, 1.5.99.8 | SAU_RS15890 or SAU_RS09055 | -